AAA028K15Balanced (celawson87/reverseEcology): Reactions with no subsystem
Organism: an organism or community that the file does not name
7 reactions and 6 genes.

reaction | equation | compartment | EC | gene rule | PMID
rxn03164: UDP-N-acetylmuramoyl-L-alanyl-D-glutamyl-meso-2,6- | ATP + UDP-N-acetylmuramoyl-L-alanyl-D-gamma-glutamyl-meso-2-6-diaminopimelate + Ala-Ala → H+ + Phosphate + ADP + UDP-N-acetylmuramoyl-L-alanyl-D-glutamyl-6-carboxy-L-lysyl-D-alanyl- D-alanine | cytoplasm | 6.3.2.10, 6.3.2.15 | AAA028K15_AnnotatedGenome.CDS.724 | -
rxn05175: Spermidine-ABC transport | H2O [cytoplasm] + ATP [cytoplasm] + Spermidine [extracellular] → H+ [cytoplasm] + Phosphate [cytoplasm] + ADP [cytoplasm] + Spermidine [cytoplasm] | several | 3.6.3.31 | unknown gene and AAA028K15_AnnotatedGenome.CDS.721 and AAA028K15_AnnotatedGenome.CDS.719 and unknown genes and AAA028K15_AnnotatedGenome.CDS.718 | -
rxn00559: D-Mannose-6-phosphate ketol-isomerase | D-mannose-6-phosphate ⇌ D-fructose-6-phosphate | cytoplasm | 5.3.1.8 | AAA028K15_AnnotatedGenome.CDS.764 | -
rxn05516: cadmium transport out via ABC system | H2O [cytoplasm] + ATP [cytoplasm] + Cd2+ [cytoplasm] → H+ [cytoplasm] + Phosphate [cytoplasm] + ADP [cytoplasm] + Cd2+ [extracellular] | several | 3.6.3.3, 3.6.3.46, 3.A.3.-.- | AAA028K15_AnnotatedGenome.CDS.526 | -
rxn10343: Mercury (Hg+2) ABC transporter | H2O [cytoplasm] + ATP [cytoplasm] + Hg2+ [cytoplasm] → H+ [cytoplasm] + Phosphate [cytoplasm] + ADP [cytoplasm] + Hg2+ [extracellular] | several | - | AAA028K15_AnnotatedGenome.CDS.526 | -
rxn10344: Lead (Pb+2) ABC transporter | H2O [cytoplasm] + ATP [cytoplasm] + Pb [cytoplasm] → H+ [cytoplasm] + Phosphate [cytoplasm] + ADP [cytoplasm] + Pb [extracellular] | several | - | AAA028K15_AnnotatedGenome.CDS.526 | -
rxn05163: Putrescine-ABC transport | H2O [cytoplasm] + ATP [cytoplasm] + Putrescine [extracellular] → H+ [cytoplasm] + Phosphate [cytoplasm] + ADP [cytoplasm] + Putrescine [cytoplasm] | several | 3.6.3.31 | unknown gene and AAA028K15_AnnotatedGenome.CDS.721 and AAA028K15_AnnotatedGenome.CDS.719 and unknown genes and AAA028K15_AnnotatedGenome.CDS.718 | -